One subsystem of AGORA2 Escherichia coli KTE38, a genome-scale metabolic model of Escherichia coli KTE38, version 2.01: 23 reactions and 22 genes.

1. Carbamoyl-Phosphate Synthase (Glutamine-Hydrolysing), EC 6.3.5.5
   2 ATP + L-glutamine + H2O + Bicarbonate -> 2 ADP + Carbamoyl phosphate + L-glutamate + 2 H+ + phosphate  (cytosol)
   Genes: 1169355.3.154_4.peg or 1169355.3.155_1.peg

2. aspartate carbamoyltransferase, EC 2.1.3.2
   L-aspartate + Carbamoyl phosphate -> N-Carbamoyl-L-aspartate + H+ + phosphate  (cytosol)
   Genes: 1169355.3.5260_5.peg

3. Dihydroorotase, EC 3.5.2.3
   (S)-dihydroorotate + H2O <-> N-Carbamoyl-L-aspartate + H+  (cytosol)
   Genes: 1169355.3.2521_6.peg

4. CTP Synthase (Glutamine), EC 6.3.4.2
   ATP + L-glutamine + H2O + UTP -> ADP + CTP + L-glutamate + 2 H+ + phosphate  (cytosol)
   Genes: 1169355.3.3515_19.peg

5. dihydoorotic acid dehydrogenase (quinone8), EC 1.3.5.2
   (S)-dihydroorotate + Ubiquinone-8 -> Orotate + Ubiquinol-8  (cytosol)
   Genes: 1169355.3.2627_7.peg

6. Orotidine-5-phosphate pyrophosphate phosphoribosyltransferase, EC 2.4.2.10
   Orotate + 5-Phospho-alpha-D-ribose 1-diphosphate -> Orotidine 5-phosphate + Diphosphate  (cytosol)
   Genes: 1169355.3.4528_13.peg

7. Orotidine-5-Phosphate Decarboxylase, EC 4.1.1.23
   H+ + Orotidine 5-phosphate -> CO2 + UMP  (cytosol)
   Genes: 1169355.3.1324_14.peg

8. dihydroorotic acid (menaquinone-8), EC 1.3.5.2
   (S)-dihydroorotate + Menaquinone 8 -> Menaquinol 8 + Orotate  (cytosol)
   Genes: 1169355.3.2627_7.peg

9. Uridine Kinase (ATP:Uridine), EC 2.7.1.213, 2.7.1.48
   ATP + Uridine -> ADP + H+ + UMP  (cytosol)
   Genes: WG7_RS08980 or WP_001295424.1 or (WG7_RS02790 or WP_001571829.1)

10. cytidine kinase (dCTP:Cytidine), EC 2.7.1.48
   Cytidine + dCTP -> CMP + dCDP + H+  (cytosol)
   Genes: WG7_RS08980 or (WP_001571829.1 or WG7_RS02790)

11. cytidine kinase (dUTP:Cytidine), EC 2.7.1.48
   Cytidine + dUTP -> CMP + dUDP + H+  (cytosol)
   Genes: WG7_RS08980 or (WG7_RS02790 or WP_001571829.1)

12. cytidine kinase (dATP:Cytidine), EC 2.7.1.48
   Cytidine + dATP -> CMP + dADP + H+  (cytosol)
   Genes: WG7_RS08980 or (WG7_RS02790 or WP_001571829.1)

13. cytidine kinase (dGTP:Cytidine), EC 2.7.1.48
   Cytidine + dGTP -> CMP + dGDP + H+  (cytosol)
   Genes: WG7_RS08980 or (WP_001571829.1 or WG7_RS02790)

14. cytidine kinase (dTTP:Cytidine), EC 2.7.1.48
   Cytidine + dTTP -> CMP + dTDP + H+  (cytosol)
   Genes: WG7_RS08980 or (WP_001571829.1 or WG7_RS02790)

15. uridine kinase (GTP:Uridine), EC 2.7.1.48
   GTP + Uridine -> GDP + H+ + UMP  (cytosol)
   Genes: WG7_RS08980 or WP_001295424.1 or (WP_001571829.1 or WG7_RS02790)

16. uridine kinase (ITP:Uridine), EC 2.7.1.48
   ITP(3-) + Uridine -> H+ + IDP(3-) + UMP  (cytosol)
   Genes: WG7_RS08980 or WP_001295424.1 or (WG7_RS02790 or WP_001571829.1)

17. uridine kinase (UTP:Uridine), EC 2.7.1.48
   Uridine + UTP -> H+ + UDP + UMP  (cytosol)
   Genes: WG7_RS08980 or (WP_001571829.1 or WG7_RS02790)

18. uridine kinase (dCTP:Uridine), EC 2.7.1.48
   dCTP + Uridine -> dCDP + H+ + UMP  (cytosol)
   Genes: WG7_RS08980 or (WG7_RS02790 or WP_001571829.1)

19. uridine kinase (dUTP:Uridine), EC 2.7.1.48
   dUTP + Uridine -> dUDP + H+ + UMP  (cytosol)
   Genes: WG7_RS08980 or (WP_001571829.1 or WG7_RS02790)

20. uridine kinase (dATP:Uridine), EC 2.7.1.48
   dATP + Uridine -> dADP + H+ + UMP  (cytosol)
   Genes: WG7_RS08980 or (WP_001571829.1 or WG7_RS02790)

21. uridine kinase (dGTP:Uridine), EC 2.7.1.48
   dGTP + Uridine -> dGDP + H+ + UMP  (cytosol)
   Genes: WG7_RS08980 or (WG7_RS02790 or WP_001571829.1)

22. uridine kinase (dTTP:Uridine), EC 2.7.1.48
   dTTP + Uridine -> dTDP + H+ + UMP  (cytosol)
   Genes: WG7_RS08980 or (WP_001571829.1 or WG7_RS02790)

23. yUMP synthetase, EC 4.2.1.70
   alpha-D-Ribose 5-phosphate + uracil <-> H2O + Pseudouridine 5-phosphate  (cytosol)
   Genes: (WG7_RS00550 and WG7_RS05375) or ((WP_000079112.1 or WG7_RS03770) and WG7_RS07990 and WG7_RS13245 and WG7_RS06065 and (WP_000846343.1 or WG7_RS07745) and WG7_RS25240)

Subsystem: Pyrimidine synthesis